Fluorobenzoate degradation in Bacillus cereus BAG1O 3
Subsystem of AGORA2 Bacillus cereus BAG1O 3, a genome-scale metabolic model of Bacillus cereus BAG1O 3, version 2.01. It holds 3 reactions and 1 gene.

1. 3-fluorocyclohexadiene-cis,cis-1,2-diol-1-carboxylate:NAD+oxidoreductase (decarboxylating) (3FCHDCOR)
   3-Fluorocyclohexadiene-cis,cis-1,2-diol-1-carboxylate + NAD+ => 3-Fluorocatechol + CO2 + NADH  (cytosol)
   Genes: WP_001048431.1

2. 4-fluorocyclohexadiene-cis,cis-1,2-diol-1-carboxylate:NAD+oxidoreductase (decarboxylating) (4FCHDCOR)
   4-Fluorocyclohexadiene-cis,cis-1,2-diol-1-carboxylate + NAD+ <=> 4-Fluorocatechol + CO2 + NADH  (cytosol)
   Genes: WP_001048431.1

3. 5-Fluorocyclohexadiene-cis,cis-1,2-diol-1-carboxylate:NAD+oxidoreductase (decarboxylating) (5FCHDCOR)
   5-Fluorocyclohexadiene-cis,cis-1,2-diol-1-carboxylate + NAD+ <=> 4-Fluorocatechol + CO2 + NADH  (cytosol)
   Genes: WP_001048431.1